Path2Models BMID000000142716: Selenocompound metabolism
Organism: Helicobacter pylori Puno120
4 reactions and 4 genes.
The model assigns no subsystems; reactions are grouped by the KEGG pathway of their KEGG reaction, so a group may be only a fragment of its pathway. Arrows are two-way because the pipeline did not curate directions.

1. Hydrogen selenide:NADP+ oxidoreductase, EC 1.8.1.2, 1.8.1.9
   2 H(+) + 3 H2O + 3 NADP(+) + hydrogen selenide <-> 5 H(+) + selenous acid + 3 NADPH  (intracellular)
   Genes: HPPN120_04075 or HPPN120_05680
   KEGG R03596

2. selenophosphate:L-seryl-tRNASec selenium transferase, EC 2.9.1.1
   H(+) + phosphate + L-selenocysteinyl-tRNA(Sec) <-> selenophosphate + L-seryl-tRNA(Sec)  (intracellular)
   Genes: HPPN120_07425
   KEGG R08219

3. Selenocystathionine L-homocysteine-lyase (deaminating), EC 4.4.1.8
   2 H(+) + NH4(+) + pyruvate + selenohomocysteine <-> 2 H(+) + L-selenocystathionine + H2O  (intracellular)
   Genes: HPPN120_00550
   KEGG R04941

4. methaneselenol:NADP+ oxidoreductase, EC 1.8.1.9
   2 H2O + 2 NADP(+) + methylselenol <-> 2 H(+) + Methylselenic acid + 2 NADPH  (intracellular)
   Genes: HPPN120_04075 or HPPN120_05680
   KEGG R09372